D-Alanine metabolism in Thiolapillus brandeum
Subsystem of KBase model GCF_000828615.1, a genome-scale metabolic model of Thiolapillus brandeum. It holds 3 reactions and 2 genes.
The model file names no subsystems; reactions are grouped by the subsystem or pathway that their identifiers have in BiGG, VMH, KEGG or MetaCyc, so a group may be only a fragment of its pathway.

1. alanine racemase (rxn00283_c0), EC 5.1.1.1
   L-Alanine ⇌ D-Alanine  (cytosol)
   Genes: TBH_RS09355
   KEGG R00401

2. D-Alanine:2-oxoglutarate aminotransferase (rxn00849_c0), EC 2.6.1.21
   2-Oxoglutarate + D-Alanine ⇌ Pyruvate + D-Glutamate  (cytosol)
   Genes: TBH_RS01340
   KEGG R01148

3. D-AlanineD-Alanine ligase (ADP-forming) (rxn00851_c0), EC 6.3.2.4
   ATP + 2 D-Alanine → ADP + Phosphate + H+ + Ala-Ala  (cytosol)
   KEGG R01150